One subsystem of filtered-Reactions.tbl (DriesClose/Validation-PaRMMoSaHN), a genome-scale metabolic model of an organism or community that the file does not name: 7 reactions and 2 genes.

1. pyruvate:pyruvate acetaldehydetransferase (decarboxylating), EC 2.2.1.6, 4.1.3.18
   2 Pyruvate + H+ -> CO2 + ALCTT  (cytosol)
   Genes: OCPOBL_03995 or OCPOBL_27655
   KEGG R00006; MetaNetX MNXR106335

2. 2-Acetolactate pyruvate-lyase (carboxylating), EC 2.2.1.6, 4.1.3.18
   ALCTT + TPP <-> Pyruvate + 2-Hydroxyethyl-ThPP  (cytosol)
   Genes: OCPOBL_03995 or OCPOBL_27655
   KEGG R03050; MetaNetX MNXR107912

3. pyruvate:thiamin diphosphate acetaldehydetransferase (decarboxylating), EC 2.2.1.6, 4.1.3.18
   Pyruvate + H+ + TPP -> CO2 + 2-Hydroxyethyl-ThPP  (cytosol)
   Genes: OCPOBL_03995 or OCPOBL_27655
   KEGG R00014; MetaNetX MNXR102428

4. (S)-2-Aceto-2-hydroxybutanoate pyruvate-lyase (carboxylating), EC 2.2.1.6, 4.1.3.18
   2-Hydroxyethyl-ThPP + 2-Oxobutyrate <-> TPP + 2-Aceto-2-hydroxybutanoate  (cytosol)
   Genes: OCPOBL_03995 or OCPOBL_27655

5. (S)-2-Acetolactate pyruvate-lyase (carboxylating), EC 2.2.1.6, 4.1.3.18
   TPP + (2S)-2-hydroxy-2-methyl-3-oxobutanoate <-> Pyruvate + 2-Hydroxyethyl-ThPP  (cytosol)
   Genes: OCPOBL_03995 or OCPOBL_27655

6. pyruvate:2-oxobutanoate acetaldehydetransferase (decarboxylating), EC 2.2.1.6, 4.1.3.18
   Pyruvate + H+ + 2-Oxobutyrate -> CO2 + 2-Aceto-2-hydroxybutanoate  (cytosol)
   Genes: OCPOBL_03995 or OCPOBL_27655

7. pyruvate:pyruvate acetaldehydetransferase (decarboxylating), EC 2.2.1.6, 4.1.3.18
   2 Pyruvate + H+ -> CO2 + (2S)-2-hydroxy-2-methyl-3-oxobutanoate  (cytosol)
   Genes: OCPOBL_03995 or OCPOBL_27655

Subsystem: pyruvate fermentation to (S)-acetoin